filtered-Reactions.tbl (DriesClose/Validation-PaRMMoSaHN): NAD salvage pathway II (PNC IV cycle)
Organism: an organism or community that the file does not name
3 reactions and 2 genes.

1. ATP:nicotinamide-nucleotide adenylyltransferase, EC 2.7.7.18
   ATP + Nicotinamide ribonucleotide <-> PPi + NAD  (cytosol)
   Genes: KDHFCO_07675
   KEGG R00137; MetaNetX MNXR95841

2. ATP:nicotinamide-nucleotide adenylyltransferase, EC 2.7.7.18
   ATP + Nicotinate ribonucleotide <-> PPi + Deamido-NAD  (cytosol)
   Genes: KDHFCO_07675
   KEGG R03005; MetaNetX MNXR101978

3. deamido-NAD+:ammonia ligase (AMP-forming), EC 6.3.1.5
   ATP + NH3 + Deamido-NAD -> PPi + 2 H+ + NAD + AMP  (cytosol)
   Genes: KDHFCO_07655
   KEGG R00189; MetaNetX MNXR101897